DF (cumbof/muODE): ectoine biosynthesis
Organism: an organism or community that the file does not name
3 reactions and 4 genes.

- ATP + L-Aspartate <-> ADP + 4-Phospho-L-aspartate in the cytosol. ATP:L-aspartate 4-phosphotransferase (EC 2.7.2.4), encoded by CP102279_1_1436 or CP102279_1_1794.
- Phosphate + NADP + L-Aspartate4-semialdehyde <-> H+ + NADPH + 4-Phospho-L-aspartate in the cytosol. L-Aspartate-4-semialdehyde:NADP+ oxidoreductase (phosphorylating) (EC 1.2.1.11), encoded by CP102279_1_1359.
- L-Glutamate + L-Aspartate4-semialdehyde <-> 2-Oxoglutarate + L-2,4-Diaminobutyrate in the cytosol. L-2,4-diaminobutyrate:2-oxoglutarate 4-aminotransferase (EC 2.6.1.76), encoded by CP102279_1_2193.